One subsystem of Bacillus anthracis str. Ames SEED model (ModelSEED/ProjectNotebooks), a genome-scale metabolic model of Bacillus anthracis str. Ames: 3 reactions and 3 genes.

1. (S)-3-Hydroxybutanoyl-CoA hydro-lyase, EC 4.2.1.17
   (S)-3-Hydroxybutyryl-CoA <-> H2O + Crotonyl-CoA  (cytosol)
   Genes: peg.4395

2. Acetyl-CoA:formate C-acetyltransferase, EC 2.3.1.54
   Acetyl-CoA + Formate <-> CoA + Pyruvate  (cytosol)
   Genes: peg.473

3. (S)-3-Hydroxybutanoyl-CoA:NADP+ oxidoreductase, EC 1.1.1.157
   NADP + (S)-3-Hydroxybutyryl-CoA <-> NADPH + H+ + Acetoacetyl-CoA  (cytosol)
   Genes: peg.5172

Genes: peg.4395, peg.473, peg.5172

Subsystem: Butanol Biosynthesis